Fatty acid synthesis in Streptococcus infantis ATCC 700779
Subsystem of AGORA2 Streptococcus infantis ATCC 700779, a genome-scale metabolic model of Streptococcus infantis ATCC 700779, version 2.01. It holds 78 reactions and 4 genes.

1. 3-oxoacyl-[acyl-carrier-protein] synthase (n-C10:0) (3OAS100), EC 2.3.1.41
   H+ + Malonyl-[acyl-carrier protein] + Octanoyl-ACP (n-C8:0ACP) -> 3-Oxodecanoyl-[acyl-carrier protein] + acyl carrier protein + CO2  (cytosol)
   Genes: g.3632.peg.1530 and g.3632.peg.1726
   MetaNetX MNXR81380

2. 3-oxoacyl-[acyl-carrier-protein] reductase (n-C10:0) (3OAR100), EC 1.1.1.100
   3-Oxodecanoyl-[acyl-carrier protein] + H+ + NADPH <-> (R)-3-Hydroxydecanoyl-[acyl-carrier protein] + NADP+  (cytosol)
   Genes: g.3632.peg.1420 or g.3632.peg.156
   MetaNetX MNXR68183

3. 10-methyl-undecanoyl-ACPmalonyl-[acyl-carrier-protein] C-acyltransferase (decarboxylating) (3OAS10M11), EC 2.3.1.41
   10-methyl-undecanoyl-ACP + H+ + Malonyl-[acyl-carrier protein] -> 12-methyl-3-oxo-tridecanoyl-ACP + acyl carrier protein + CO2  (cytosol)
   Genes: g.3632.peg.1530 and g.3632.peg.1726
   MetaNetX MNXR47572

4. 12-methyl-3-oxo-tridecanoyl-ACPNADP+ oxidoreductase (3OAR12M13), EC 1.1.1.100
   12-methyl-3-oxo-tridecanoyl-ACP + H+ + NADPH <-> 12-methyl-3-hydroxy-tridecanoyl-ACP + NADP+  (cytosol)
   Genes: g.3632.peg.1420 or g.3632.peg.156
   MetaNetX MNXR27700

5. 3-oxoacyl-[acyl-carrier-protein] synthase (n-C12:0) (3OAS120), EC 2.3.1.41
   Decanoyl-ACP (n-C10:0ACP) + H+ + Malonyl-[acyl-carrier protein] -> 3-Oxododecanoyl-[acyl-carrier protein] + acyl carrier protein + CO2  (cytosol)
   Genes: g.3632.peg.1726 and g.3632.peg.1530
   MetaNetX MNXR81381

6. 3-oxoacyl-[acyl-carrier-protein] reductase (n-C12:0) (3OAR120), EC 1.1.1.100
   3-Oxododecanoyl-[acyl-carrier protein] + H+ + NADPH <-> (R)-3-Hydroxydodecanoyl-[acyl-carrier protein] + NADP+  (cytosol)
   Genes: g.3632.peg.1420 or g.3632.peg.156
   MetaNetX MNXR68184

7. 12-methyl-tridecanoyl-ACPmalonyl-[acyl-carrier-protein] C-acyltransferase (decarboxylating) (3OAS12M13), EC 2.3.1.41
   12-methyl-tridecanoyl-ACP + H+ + Malonyl-[acyl-carrier protein] -> 14-methyl-3-oxo-pentadecanoyl-ACP + acyl carrier protein + CO2  (cytosol)
   Genes: g.3632.peg.1726 and g.3632.peg.1530
   MetaNetX MNXR47573

8. 14-methyl-3-oxo-pentadecanoyl-ACPNADP+ oxidoreductase (3OAR14M15), EC 1.1.1.100
   14-methyl-3-oxo-pentadecanoyl-ACP + H+ + NADPH <-> 14-methyl-3-hydroxy-pentadecanoyl-ACP + NADP+  (cytosol)
   Genes: g.3632.peg.1420 or g.3632.peg.156
   MetaNetX MNXR27704

9. 3-oxoacyl-[acyl-carrier-protein] synthase (n-C14:0) (3OAS140), EC 2.3.1.41
   Dodecanoyl-ACP (n-C12:0ACP) + H+ + Malonyl-[acyl-carrier protein] -> 3-Oxotetradecanoyl-[acyl-carrier protein] + acyl carrier protein + CO2  (cytosol)
   Genes: g.3632.peg.1530 and g.3632.peg.1726
   MetaNetX MNXR81382

10. 3-oxoacyl-[acyl-carrier-protein] reductase (n-C14:0) (3OAR140), EC 1.1.1.100
   3-Oxotetradecanoyl-[acyl-carrier protein] + H+ + NADPH <-> (R)-3-Hydroxytetradecanoyl-[acyl-carrier protein] + NADP+  (cytosol)
   Genes: g.3632.peg.156 or g.3632.peg.1420
   MetaNetX MNXR68185

11. 3-oxoacyl-[acyl-carrier-protein] synthase (n-C16:0) (3OAS160), EC 2.3.1.41
   H+ + Malonyl-[acyl-carrier protein] + Myristoyl-ACP (n-C14:0ACP) -> 3-Oxohexadecanoyl-[acyl-carrier protein] + acyl carrier protein + CO2  (cytosol)
   Genes: g.3632.peg.1530 and g.3632.peg.1726
   MetaNetX MNXR81383

12. 3-oxoacyl-[acyl-carrier-protein] reductase (n-C16:0) (3OAR160), EC 1.1.1.100
   3-Oxohexadecanoyl-[acyl-carrier protein] + H+ + NADPH <-> R-3-hydroxypalmitoyl-[acyl-carrier protein] + NADP+  (cytosol)
   Genes: g.3632.peg.156 or g.3632.peg.1420
   MetaNetX MNXR68186

13. 3-oxoacyl-[acyl-carrier-protein] synthase (n-C18:0) (3OAS180), EC 2.3.1.41
   H+ + Malonyl-[acyl-carrier protein] + Palmitoyl-ACP (n-C16:0ACP) -> 3-Oxooctadecanoyl-[acyl-carrier protein] + acyl carrier protein + CO2  (cytosol)
   Genes: g.3632.peg.1530 and g.3632.peg.1726
   MetaNetX MNXR79893

14. 3-oxoacyl-[acyl-carrier-protein] reductase (n-C18:0) (3OAR180), EC 1.1.1.100
   3-Oxooctadecanoyl-[acyl-carrier protein] + H+ + NADPH <-> (R)-3-Hydroxyoctadecanoyl-[acyl-carrier protein] + NADP+  (cytosol)
   Genes: g.3632.peg.1420 or g.3632.peg.156
   MetaNetX MNXR27735

15. 2-methylpropionyl-ACPmalonyl-[acyl-carrier-protein] C-acyltransferase (decarboxylating) (3OAS2M3), EC 2.3.1.41
   2-methylpropionyl-ACP,isobutyryl-ACP + H+ + Malonyl-[acyl-carrier protein] -> 4-methyl-3-oxo-pentanoyl-ACP + acyl carrier protein + CO2  (cytosol)
   Genes: g.3632.peg.1726 and g.3632.peg.1530
   MetaNetX MNXR47568

16. 4-methyl-3-oxo-pentanoyl-ACPNADP+ oxidoreductase (3OAR4M5), EC 1.1.1.100
   4-methyl-3-oxo-pentanoyl-ACP + H+ + NADPH <-> 4-methyl-3-hydroxy-pentanoyl-ACP + NADP+  (cytosol)
   Genes: g.3632.peg.156 or g.3632.peg.1420
   MetaNetX MNXR27684

17. 3-methylbutanoyl-ACPmalonyl-[acyl-carrier-protein] C-acyltransferase (decarboxylating) (3OAS3M4), EC 2.3.1.41
   3-methylbutanoyl-ACP,isovaleryl-ACP + H+ + Malonyl-[acyl-carrier protein] -> 5-methyl-3-oxo-hexanoyl-ACP + acyl carrier protein + CO2  (cytosol)
   Genes: g.3632.peg.1530 and g.3632.peg.1726
   MetaNetX MNXR47561

18. 5-methyl-3-oxo-hexanoyl-ACPNADP+ oxidoreductase (3OAR5M6), EC 1.1.1.100
   5-methyl-3-oxo-hexanoyl-ACP + H+ + NADPH <-> 5-methyl-3-hydroxy-hexanoyl-ACP + NADP+  (cytosol)
   Genes: g.3632.peg.156 or g.3632.peg.1420
   MetaNetX MNXR27659

19. 5-methyl-3-hydroxy-hexanoyl-ACP hydro-lyase (3HAD5M6), EC 4.2.1.59
   5-methyl-3-hydroxy-hexanoyl-ACP -> 5-methyl-trans-hex-2-enoyl-ACP + H2O  (cytosol)
   MetaNetX MNXR27660

20. 5-methyl-trans-hex-2-enoyl-ACPNAD+ oxidoreductase (A-specific) (EAR5M6x), EC 1.3.1.9
   5-methyl-trans-hex-2-enoyl-ACP + H+ + NADH -> 5-methyl-hexanoyl-ACP + NAD+  (cytosol)
   MetaNetX MNXR27713

21. 5-methyl-hexanoyl-ACPmalonyl-[acyl-carrier-protein] C-acyltransferase (decarboxylating) (3OAS5M6), EC 2.3.1.41
   5-methyl-hexanoyl-ACP + H+ + Malonyl-[acyl-carrier protein] -> 7-methyl-3-oxo-octanoyl-ACP + acyl carrier protein + CO2  (cytosol)
   Genes: g.3632.peg.1530 and g.3632.peg.1726
   MetaNetX MNXR47562

22. 7-methyl-3-oxo-octanoyl-ACPNADP+ oxidoreductase (3OAR7M8), EC 1.1.1.100
   7-methyl-3-oxo-octanoyl-ACP + H+ + NADPH <-> 7-methyl-3-hydroxy-octanoyl-ACP + NADP+  (cytosol)
   Genes: g.3632.peg.156 or g.3632.peg.1420
   MetaNetX MNXR27663

23. 7-methyl-3-hydroxy-octanoyl-ACP hydro-lyase (3HAD7M8), EC 4.2.1.59
   7-methyl-3-hydroxy-octanoyl-ACP -> 7-methyl-trans-oct-2-enoyl-ACP + H2O  (cytosol)
   MetaNetX MNXR27664

24. 7-methyl-trans-oct-2-enoyl-ACPNAD+ oxidoreductase (A-specific) (EAR7M8x), EC 1.3.1.9
   7-methyl-trans-oct-2-enoyl-ACP + H+ + NADH -> 7-methyl-octanoyl-ACP + NAD+  (cytosol)
   MetaNetX MNXR27714

25. 7-methyl-octanoyl-ACPmalonyl-[acyl-carrier-protein] C-acyltransferase (decarboxylating) (3OAS7M8), EC 2.3.1.41
   7-methyl-octanoyl-ACP + H+ + Malonyl-[acyl-carrier protein] -> 9-methyl-3-oxo-decanoyl-ACP + acyl carrier protein + CO2  (cytosol)
   Genes: g.3632.peg.1726 and g.3632.peg.1530
   MetaNetX MNXR47563

26. 9-methyl-3-oxo-decanoyl-ACPNADP+ oxidoreductase (3OAR9M10), EC 1.1.1.100
   9-methyl-3-oxo-decanoyl-ACP + H+ + NADPH <-> 9-methyl-3-hydroxy-decanoyl-ACP + NADP+  (cytosol)
   Genes: g.3632.peg.1420 or g.3632.peg.156
   MetaNetX MNXR27667

27. 9-methyl-3-hydroxy-decanoyl-ACP hydro-lyase (3HAD9M10), EC 4.2.1.59
   9-methyl-3-hydroxy-decanoyl-ACP -> 9-methyl-trans-dec-2-enoyl-ACP + H2O  (cytosol)
   MetaNetX MNXR27668

28. 9-methyl-trans-dec-2-enoyl-ACPNAD+ oxidoreductase (A-specific) (EAR9M10x), EC 1.3.1.9
   9-methyl-trans-dec-2-enoyl-ACP + H+ + NADH -> 9-methyl-decanoyl-ACP + NAD+  (cytosol)
   MetaNetX MNXR27715

29. 9-methyl-decanoyl-ACPmalonyl-[acyl-carrier-protein] C-acyltransferase (decarboxylating) (3OAS9M10), EC 2.3.1.41
   9-methyl-decanoyl-ACP + H+ + Malonyl-[acyl-carrier protein] -> 11-methyl-3-oxo-dodecanoyl-ACP + acyl carrier protein + CO2  (cytosol)
   Genes: g.3632.peg.1726 and g.3632.peg.1530
   MetaNetX MNXR47564

30. 11-methyl-3-oxo-dodecanoyl-ACPNADP+ oxidoreductase (3OAR11M12), EC 1.1.1.100
   11-methyl-3-oxo-dodecanoyl-ACP + H+ + NADPH <-> 11-methyl-3-hydroxy-dodecanoyl-ACP + NADP+  (cytosol)
   Genes: g.3632.peg.156 or g.3632.peg.1420
   MetaNetX MNXR27671

31. 11-methyl-3-hydroxy-dodecanoyl-ACP hydro-lyase (3HAD11M12), EC 4.2.1.59
   11-methyl-3-hydroxy-dodecanoyl-ACP -> 11-methyl-trans-dodec-2-enoyl-ACP + H2O  (cytosol)
   MetaNetX MNXR27672

32. 11-methyl-trans-dodec-2-enoyl-ACPNAD+ oxidoreductase (A-specific) (EAR11M12x), EC 1.3.1.9
   11-methyl-trans-dodec-2-enoyl-ACP + H+ + NADH -> 11-methyl-dodecanoyl-ACP + NAD+  (cytosol)
   MetaNetX MNXR27716

33. 11-methyl-dodecanoyl-ACPmalonyl-[acyl-carrier-protein] C-acyltransferase (decarboxylating) (3OAS11M12), EC 2.3.1.41
   11-methyl-dodecanoyl-ACP + H+ + Malonyl-[acyl-carrier protein] -> 13-methyl-3-oxo-tetra-decanoyl-ACP + acyl carrier protein + CO2  (cytosol)
   Genes: g.3632.peg.1530 and g.3632.peg.1726
   MetaNetX MNXR47565

34. 13-methyl-3-oxo-tetra-decanoyl-ACPNADP+ oxidoreductase (3OAR13M14), EC 1.1.1.100
   13-methyl-3-oxo-tetra-decanoyl-ACP + H+ + NADPH <-> 13-methyl-3-hydroxy-tetra-decanoyl-ACP + NADP+  (cytosol)
   Genes: g.3632.peg.156 or g.3632.peg.1420
   MetaNetX MNXR27675

35. 13-methyl-3-hydroxy-tetra-decanoyl-ACP hydro-lyase (3HAD13M14), EC 4.2.1.59
   13-methyl-3-hydroxy-tetra-decanoyl-ACP -> 13-methyl-trans-tetra-dec-2-enoyl-ACP + H2O  (cytosol)
   MetaNetX MNXR27676

36. 13-methyl-trans-tetra-dec-2-enoyl-ACPNAD+ oxidoreductase (A-specific) (EAR13M14x), EC 1.3.1.9
   13-methyl-trans-tetra-dec-2-enoyl-ACP + H+ + NADH -> 13-methyl-tetra-decanoyl-ACP + NAD+  (cytosol)
   MetaNetX MNXR27717

37. 13-methyl-tetra-decanoyl-ACPmalonyl-[acyl-carrier-protein] C-acyltransferase (decarboxylating) (3OAS13M14), EC 2.3.1.41
   13-methyl-tetra-decanoyl-ACP + H+ + Malonyl-[acyl-carrier protein] -> 15-methyl-3-oxo-hexa-decanoyl-ACP + acyl carrier protein + CO2  (cytosol)
   Genes: g.3632.peg.1726 and g.3632.peg.1530
   MetaNetX MNXR47566

38. 15-methyl-3-oxo-hexa-decanoyl-ACPNADP+ oxidoreductase (3OAR15M16), EC 1.1.1.100
   15-methyl-3-oxo-hexa-decanoyl-ACP + H+ + NADPH <-> 15-methyl-3-hydroxy-hexa-decanoyl-ACP + NADP+  (cytosol)
   Genes: g.3632.peg.1420 or g.3632.peg.156
   MetaNetX MNXR27679

39. 15-methyl-3-hydroxy-hexa-decanoyl-ACP hydro-lyase (3HAD15M16), EC 4.2.1.59
   15-methyl-3-hydroxy-hexa-decanoyl-ACP -> 15-methyl-trans-hexa-dec-2-enoyl-ACP + H2O  (cytosol)
   MetaNetX MNXR27680

40. 15-methyl-trans-hexa-dec-2-enoyl-ACPNAD+ oxidoreductase (A-specific) (EAR15M16x), EC 1.3.1.9
   15-methyl-trans-hexa-dec-2-enoyl-ACP + H+ + NADH -> 15-methyl-hexa-decanoyl-ACP + NAD+  (cytosol)
   MetaNetX MNXR27718

41. 4-methyl-3-oxo-hexanoyl-ACPmalonyl-[acyl-carrier-protein] C-acyltransferase (decarboxylating) (3OAS4M3O6), EC 2.3.1.41
   2-methylbutanoyl-ACP,2-methylbutyryl-ACP + H+ + Malonyl-[acyl-carrier protein] -> 4-methyl-3-oxo-hexanoyl-ACP + acyl carrier protein + CO2  (cytosol)
   Genes: g.3632.peg.1530 and g.3632.peg.1726
   MetaNetX MNXR47554

42. 4-methyl-3-oxo-hexanoyl-ACPNADP+ oxidoreductase (3OAR4M6), EC 1.1.1.100
   4-methyl-3-oxo-hexanoyl-ACP + H+ + NADPH <-> 4-methyl-3-hydroxy-hexanoyl-ACP + NADP+  (cytosol)
   Genes: g.3632.peg.1420 or g.3632.peg.156
   MetaNetX MNXR27634

43. 4-methyl-3-hydroxy-hexanoyl-ACP hydro-lyase (3HAD4M6), EC 4.2.1.59
   4-methyl-3-hydroxy-hexanoyl-ACP -> 4-methyl-trans-hex-2-enoyl-ACP + H2O  (cytosol)
   MetaNetX MNXR27635

44. 4-methyl-trans-hex-2-enoyl-ACPNAD+ oxidoreductase (A-specific) (EAR4M6x), EC 1.3.1.9
   4-methyl-trans-hex-2-enoyl-ACP + H+ + NADH -> 4-methyl-hexanoyl-ACP + NAD+  (cytosol)
   MetaNetX MNXR27707

45. 4-methyl-hexanoyl-ACPmalonyl-[acyl-carrier-protein] C-acyltransferase (decarboxylating) (3OAS4M6), EC 2.3.1.41
   4-methyl-hexanoyl-ACP + H+ + Malonyl-[acyl-carrier protein] -> 6-methyl-3-oxo-octanoyl-ACP + acyl carrier protein + CO2  (cytosol)
   Genes: g.3632.peg.1530 and g.3632.peg.1726
   MetaNetX MNXR47555

46. 6-methyl-3-oxo-octanoyl-ACPNADP+ oxidoreductase (3OAR6M8), EC 1.1.1.100
   6-methyl-3-oxo-octanoyl-ACP + H+ + NADPH <-> 6-methyl-3-hydroxy-octanoyl-ACP + NADP+  (cytosol)
   Genes: g.3632.peg.156 or g.3632.peg.1420
   MetaNetX MNXR27638

47. 6-methyl-3-hydroxy-octanoyl-ACP hydro-lyase (3HAD6M8), EC 4.2.1.59
   6-methyl-3-hydroxy-octanoyl-ACP -> 6-methyl-trans-oct-2-enoyl-ACP + H2O  (cytosol)
   MetaNetX MNXR27639

48. 6-methyl-trans-oct-2-enoyl-ACPNAD+ oxidoreductase (A-specific) (EAR6M8x), EC 1.3.1.9
   6-methyl-trans-oct-2-enoyl-ACP + H+ + NADH -> 6-methyl-octanoyl-ACP + NAD+  (cytosol)
   MetaNetX MNXR27708

49. 6-methyl-octanoyl-ACPmalonyl-[acyl-carrier-protein] C-acyltransferase (decarboxylating) (3OAS6M8), EC 2.3.1.41
   6-methyl-octanoyl-ACP + H+ + Malonyl-[acyl-carrier protein] -> 8-methyl-3-oxo-decanoyl-ACP + acyl carrier protein + CO2  (cytosol)
   Genes: g.3632.peg.1530 and g.3632.peg.1726
   MetaNetX MNXR47556

50. 8-methyl-3-oxo-decanoyl-ACPNADP+ oxidoreductase (3OAR8M10), EC 1.1.1.100
   8-methyl-3-oxo-decanoyl-ACP + H+ + NADPH <-> 8-methyl-3-hydroxy-decanoyl-ACP + NADP+  (cytosol)
   Genes: g.3632.peg.1420 or g.3632.peg.156
   MetaNetX MNXR27642

51. 8-methyl-3-hydroxy-decanoyl-ACP hydro-lyase (3HAD8M10), EC 4.2.1.59
   8-methyl-3-hydroxy-decanoyl-ACP -> 8-methyl-trans-dec-2-enoyl-ACP + H2O  (cytosol)
   MetaNetX MNXR27643

52. 8-methyl-trans-dec-2-enoyl-ACPNAD+ oxidoreductase (A-specific) (EAR8M10x), EC 1.3.1.9
   8-methyl-trans-dec-2-enoyl-ACP + H+ + NADH -> 8-methyl-decanoyl-ACP + NAD+  (cytosol)
   MetaNetX MNXR27709

53. 8-methyl-decanoyl-ACPmalonyl-[acyl-carrier-protein] C-acyltransferase (decarboxylating) (3OAS8M10), EC 2.3.1.41
   8-methyl-decanoyl-ACP + H+ + Malonyl-[acyl-carrier protein] -> 10-methyl-3-oxo-dodecanoyl-ACP + acyl carrier protein + CO2  (cytosol)
   Genes: g.3632.peg.1726 and g.3632.peg.1530
   MetaNetX MNXR47557

54. 10-methyl-3-oxo-dodecanoyl-ACPNADP+ oxidoreductase (3OAR10M12), EC 1.1.1.100
   10-methyl-3-oxo-dodecanoyl-ACP + H+ + NADPH <-> 10-methyl-3-hydroxy-dodecanoyl-ACP + NADP+  (cytosol)
   Genes: g.3632.peg.156 or g.3632.peg.1420
   MetaNetX MNXR27646

55. 10-methyl-3-hydroxy-dodecanoyl-ACP hydro-lyase (3HAD10M12), EC 4.2.1.59
   10-methyl-3-hydroxy-dodecanoyl-ACP -> 10-methyl-trans-dodec-2-enoyl-ACP + H2O  (cytosol)
   MetaNetX MNXR27647

56. 10-methyl-trans-dodec-2-enoyl-ACPNAD+ oxidoreductase (A-specific) (EAR10M12x), EC 1.3.1.9
   10-methyl-trans-dodec-2-enoyl-ACP + H+ + NADH -> 10-methyl-dodecanoyl-ACP + NAD+  (cytosol)
   MetaNetX MNXR27710

57. 10-methyl-dodecanoyl-ACPmalonyl-[acyl-carrier-protein] C-acyltransferase (decarboxylating) (3OAS10M12), EC 2.3.1.41
   10-methyl-dodecanoyl-ACP + H+ + Malonyl-[acyl-carrier protein] -> 12-methyl-3-oxo-tetra-decanoyl-ACP + acyl carrier protein + CO2  (cytosol)
   Genes: g.3632.peg.1530 and g.3632.peg.1726
   MetaNetX MNXR47558

58. 12-methyl-3-oxo-tetra-decanoyl-ACPNADP+ oxidoreductase (3OAR12M14), EC 1.1.1.100
   12-methyl-3-oxo-tetra-decanoyl-ACP + H+ + NADPH <-> 12-methyl-3-hydroxy-tetra-decanoyl-ACP + NADP+  (cytosol)
   Genes: g.3632.peg.156 or g.3632.peg.1420
   MetaNetX MNXR27650

59. 12-methyl-3-hydroxy-tetra-decanoyl-ACP hydro-lyase (3HAD12M14), EC 4.2.1.59
   12-methyl-3-hydroxy-tetra-decanoyl-ACP -> 12-methyl-trans-tetra-dec-2-enoyl-ACP + H2O  (cytosol)
   MetaNetX MNXR27651

60. 12-methyl-trans-tetra-dec-2-enoyl-ACPNAD+ oxidoreductase (A-specific) (EAR12M14x), EC 1.3.1.9
   12-methyl-trans-tetra-dec-2-enoyl-ACP + H+ + NADH -> 12-methyl-tetra-decanoyl-ACP + NAD+  (cytosol)
   MetaNetX MNXR27711

61. 12-methyl-tetra-decanoyl-ACPmalonyl-[acyl-carrier-protein] C-acyltransferase (decarboxylating) (3OAS12M14), EC 2.3.1.41
   12-methyl-tetra-decanoyl-ACP + H+ + Malonyl-[acyl-carrier protein] -> 14-methyl-3-oxo-hexa-decanoyl-ACP + acyl carrier protein + CO2  (cytosol)
   Genes: g.3632.peg.1530 and g.3632.peg.1726
   MetaNetX MNXR47559

62. 14-methyl-3-oxo-hexa-decanoyl-ACPNADP+ oxidoreductase (3OAR14M16), EC 1.1.1.100
   14-methyl-3-oxo-hexa-decanoyl-ACP + H+ + NADPH <-> 14-methyl-3-hydroxy-hexa-decanoyl-ACP + NADP+  (cytosol)
   Genes: g.3632.peg.1420 or g.3632.peg.156
   MetaNetX MNXR27654

63. 14-methyl-3-hydroxy-hexa-decanoyl-ACP hydro-lyase (3HAD14M16), EC 4.2.1.59
   14-methyl-3-hydroxy-hexa-decanoyl-ACP -> 14-methyl-trans-hexa-dec-2-enoyl-ACP + H2O  (cytosol)
   MetaNetX MNXR27655

64. 14-methyl-trans-hexa-dec-2-enoyl-ACPNAD+ oxidoreductase (A-specific) (EAR14M16x), EC 1.3.1.9
   14-methyl-trans-hexa-dec-2-enoyl-ACP + H+ + NADH -> 14-methyl-hexa-decanoyl-ACP + NAD+  (cytosol)
   MetaNetX MNXR27712

65. 4-methyl-pentanoyl-ACPmalonyl-[acyl-carrier-protein] C-acyltransferase (decarboxylating) (3OAS4M5), EC 2.3.1.41
   4-methyl-pentanoyl-ACP + H+ + Malonyl-[acyl-carrier protein] -> 6-methyl-3-oxo-heptanoyl-ACP + acyl carrier protein + CO2  (cytosol)
   Genes: g.3632.peg.1726 and g.3632.peg.1530
   MetaNetX MNXR47569

66. 6-methyl-3-oxo-heptanoyl-ACPNADP+ oxidoreductase (3OAR6M7), EC 1.1.1.100
   6-methyl-3-oxo-heptanoyl-ACP + H+ + NADPH <-> 6-methyl-3-hydroxy-heptanoyl-ACP + NADP+  (cytosol)
   Genes: g.3632.peg.1420 or g.3632.peg.156
   MetaNetX MNXR27688

67. 3-oxoacyl-[acyl-carrier-protein] synthase (n-C6:0) (3OAS60), EC 2.3.1.41
   Butyryl-ACP (n-C4:0ACP) + H+ + Malonyl-[acyl-carrier protein] -> 3-Oxohexanoyl-[acyl-carrier protein] + acyl carrier protein + CO2  (cytosol)
   Genes: g.3632.peg.1726 and g.3632.peg.1530
   MetaNetX MNXR81385

68. 3-oxoacyl-[acyl-carrier-protein] reductase (n-C6:0) (3OAR60), EC 1.1.1.100
   3-Oxohexanoyl-[acyl-carrier protein] + H+ + NADPH <-> (R)-3-Hydroxyhexanoyl-[acyl-carrier protein] + NADP+  (cytosol)
   Genes: g.3632.peg.156 or g.3632.peg.1420
   MetaNetX MNXR68190

69. 6-methyl-heptanoyl-ACPmalonyl-[acyl-carrier-protein] C-acyltransferase (decarboxylating) (3OAS6M7), EC 2.3.1.41
   6-methyl-heptanoyl-ACP + H+ + Malonyl-[acyl-carrier protein] -> 8-methyl-3-oxo-nonanoyl-ACP + acyl carrier protein + CO2  (cytosol)
   Genes: g.3632.peg.1726 and g.3632.peg.1530
   MetaNetX MNXR47570

70. 8-methyl-3-oxo-nonanoyl-ACPNADP+ oxidoreductase (3OAR8M9), EC 1.1.1.100
   8-methyl-3-oxo-nonanoyl-ACP + H+ + NADPH <-> 8-methyl-3-hydroxy-nonanoyl-ACP + NADP+  (cytosol)
   Genes: g.3632.peg.156 or g.3632.peg.1420
   MetaNetX MNXR27692

71. 3-oxoacyl-[acyl-carrier-protein] synthase (n-C8:0) (3OAS80), EC 2.3.1.41
   H+ + Hexanoyl-ACP (n-C6:0ACP) + Malonyl-[acyl-carrier protein] -> 3-Oxooctanoyl-[acyl-carrier protein] + acyl carrier protein + CO2  (cytosol)
   Genes: g.3632.peg.1726 and g.3632.peg.1530
   MetaNetX MNXR81386

72. 3-oxoacyl-[acyl-carrier-protein] reductase (n-C8:0) (3OAR80), EC 1.1.1.100
   3-Oxooctanoyl-[acyl-carrier protein] + H+ + NADPH <-> (R)-3-Hydroxyoctanoyl-[acyl-carrier protein] + NADP+  (cytosol)
   Genes: g.3632.peg.1420 or g.3632.peg.156
   MetaNetX MNXR68191

73. 8-methyl-nonanoyl-ACPmalonyl-[acyl-carrier-protein] C-acyltransferase (decarboxylating) (3OAS8M9), EC 2.3.1.41
   8-methyl-nonanoyl-ACP + H+ + Malonyl-[acyl-carrier protein] -> 10-methyl-3-oxo-undecanoyl-ACP + acyl carrier protein + CO2  (cytosol)
   Genes: g.3632.peg.1530 and g.3632.peg.1726
   MetaNetX MNXR47571

74. 10-methyl-3-oxo-undecanoyl-ACPNADP+ oxidoreductase (3OAR10M11), EC 1.1.1.100
   10-methyl-3-oxo-undecanoyl-ACP + H+ + NADPH <-> 10-methyl-3-hydroxy-undecanoyl-ACP + NADP+  (cytosol)
   Genes: g.3632.peg.156 or g.3632.peg.1420
   MetaNetX MNXR27696

75. enoyl-[acyl-carrier-protein] reductase (NADH) (n-C12:1) (EAR121x), EC 1.3.1.9
   H+ + NADH + trans-3-cis-5-dodecenoyl-[acyl-carrier protein] -> cis-dodec-5-enoyl-[acyl-carrier protein] (n-C12:1) + NAD+  (cytosol)

76. beta-ketoacyl-ACP synthase (KAS14), EC 2.3.1.41
   Acetyl-ACP + H+ + Malonyl-[acyl-carrier protein] -> acyl carrier protein + Acetoacetyl-ACP + CO2  (cytosol)
   Genes: g.3632.peg.1530 and g.3632.peg.1726
   MetaNetX MNXR83172

77. 3-oxoacyl-[acyl-carrier-protein] reductase (n-C4:0) (3OAR40), EC 1.1.1.100
   Acetoacetyl-ACP + H+ + NADPH <-> (3R)-3-Hydroxyacyl-[acyl-carrier protein] + NADP+  (cytosol)
   Genes: g.3632.peg.1420 or g.3632.peg.156
   MetaNetX MNXR74285

78. Fatty acid biosynthesis (n-C18:0) (C180SN)
   Acetoacetyl-ACP + 23 H+ + 7 Malonyl-[acyl-carrier protein] + 16 NADPH -> 7 acyl carrier protein + 7 CO2 + 8 H2O + 16 NADP+ + Octadecanoyl-ACP (n-C18:0ACP)  (cytosol)